One subsystem of Path2Models BMID000000141730, a genome-scale metabolic model of Glaciecola nitratireducens (strain JCM 12485 / KCTC 12276 / FR1064): 16 reactions and 15 genes.
The model assigns no subsystems; reactions are grouped by the KEGG pathway of their KEGG reaction, so a group may be only a fragment of its pathway. Arrows are two-way because the pipeline did not curate directions.

1. Biotinyl-5'-AMP:apo-[carboxylase] ligase (AMP-forming), EC 6.3.4.10, 6.3.4.11, 6.3.4.15, 6.3.4.9
   H(+) + AMP + Holo-[carboxylase] ⇌ biotinyl-5'-AMP + Apo-[carboxylase]  (intracellular)
   Genes: GNIT_0671

2. biotin:CoA ligase (AMP-forming), EC 6.2.1.11, 6.3.4.10, 6.3.4.11, 6.3.4.15, 6.3.4.9
   H(+) + ATP + biotin ⇌ diphosphate(3-) + biotinyl-5'-AMP  (intracellular)
   Genes: GNIT_0671

3. 6-Carboxyhyxanoate:CoA ligase (AMP-forming), EC 6.2.1.14
   diphosphate(3-) + AMP + pimeloyl-CoA(5-) ⇌ CoA + pimelate(2-) + ATP  (intracellular)
   Genes: MetaCyc_GJU2_1352_MONOMER

4. 7,8-Diaminononanoate:carbon-dioxide cyclo-ligase, EC 6.3.3.3
   3 H(+) + dethiobiotin(1-) + ADP + phosphate ⇌ 7,8-diaminononanoate cation + CO(2) + ATP  (intracellular)
   Genes: GNIT_1354 or MetaCyc_GJU2_1354_MONOMER

5. 6-Carboxyhexanoyl-CoA:L-alanine C-carboxyhexanoyltransferase (decarboxylating), EC 2.3.1.47
   H(+) + L-alanine zwitterion + pimeloyl-CoA(5-) ⇌ 8-amino-7-oxononanoic acid zwitterion + CoA + CO(2)  (intracellular)
   Genes: GNIT_1352 or MetaCyc_GJU2_1352_MONOMER

6. S-Adenosyl-L-methionine:8-amino-7-oxononanoate aminotransferase, EC 2.6.1.62
   8-amino-7-oxononanoic acid zwitterion + S-adenosyl-L-methionine ⇌ 7,8-diaminononanoate cation + S-adenosyl-4-methylthio-2-oxobutanoate  (intracellular)
   Genes: GNIT_1350 or MetaCyc_GJU2_1350_MONOMER

7. RXN-11484.c, EC 2.3.1.47
   8-amino-7-oxononanoic acid zwitterion + CO(2) + holo-[acyl-carrier protein] ⇌ Pimelyl-[acyl-carrier protein] + L-alanine zwitterion  (intracellular)
   Genes: GNIT_1352

8. pimelyl-[acyl-carrier protein] methyl ester hydrolase, EC 3.1.1.85
   Pimelyl-[acyl-carrier protein] + methanol ⇌ Pimelyl-[acyl-carrier protein] methyl ester + H2O  (intracellular)
   Genes: GNIT_3548

9. glutaryl-[acp]-methyl-ester:malonyl-[acyl-carrier protein] C-acyltransferase (decarboxylating), EC 2.3.1.179, 2.3.1.41
   CO(2) + holo-[acyl-carrier protein] + 3-Ketopimeloyl-[acp] methyl ester ⇌ carboxyacetyl-[acyl-carrier protein] + Glutaryl-[acp] methyl ester  (intracellular)
   Genes: GNIT_2203 or GNIT_1733

10. S-adenosyl-L-methionine:malonyl-CoA O-methyltransferase, EC 2.1.1.197
   H(+) + S-adenosyl-L-homocysteine + Malonyl-[acp] methyl ester ⇌ S-adenosyl-L-methionine + carboxyacetyl-[acyl-carrier protein]  (intracellular)
   Genes: GNIT_1353

11. dethiobiotin:sulfur sulfurtransferase, EC 2.8.1.6
   2 H(+) + dethiobiotin(1-) + 2 S-adenosyl-L-methionine + 2 e(-) + a sulfur acceptor ⇌ biotin + 2 5'-deoxyadenosine + 2 L-methionine zwitterion  (intracellular)
   Genes: GNIT_1351

12. malonyl-[acyl-carrier protein]-methyl-ester:malonyl-[acyl-carrier protein] C-acyltransferase, EC 2.3.1.179, 2.3.1.41
   CO(2) + holo-[acyl-carrier protein] + 3-Ketoglutaryl-[acp] methyl ester ⇌ carboxyacetyl-[acyl-carrier protein] + Malonyl-[acp] methyl ester  (intracellular)
   Genes: GNIT_2203 or GNIT_1733

13. 3-hydroxyglutaryl-[acp]-methyl-ester:NADP+ oxidoreductase, EC 1.1.1.100
   H(+) + NADPH + 3-Ketoglutaryl-[acp] methyl ester ⇌ NADP(+) + 3-Hydroxyglutaryl-[acp] methyl ester  (intracellular)
   Genes: GNIT_1731 or GNIT_2385

14. 3-hydroxyglutaryl-[acp]-methyl-ester hydro-lyase, EC 4.2.1.59
   H2O + Enoylglutaryl-[acp] methyl ester ⇌ 3-Hydroxyglutaryl-[acp] methyl ester  (intracellular)
   Genes: GNIT_2447

15. 3-hydroxypimeloyl-[acp]-methyl-ester:NADP+ oxidoreductase, EC 1.1.1.100
   H(+) + NADPH + 3-Ketopimeloyl-[acp] methyl ester ⇌ NADP(+) + 3-Hydroxypimeloyl-[acp] methyl ester  (intracellular)
   Genes: GNIT_1731 or GNIT_2385

16. 3-hydroxypimeloyl-[acp]-methyl-ester hydro-lyase, EC 4.2.1.59
   H2O + Enoylpimeloyl-[acp] methyl ester ⇌ 3-Hydroxypimeloyl-[acp] methyl ester  (intracellular)
   Genes: GNIT_2447

Genes: GNIT_0671, GNIT_1351, GNIT_1354, MetaCyc_GJU2_1354_MONOMER, GNIT_1350, MetaCyc_GJU2_1350_MONOMER, GNIT_1352, MetaCyc_GJU2_1352_MONOMER, GNIT_3548, GNIT_1353, GNIT_1731, GNIT_2385, GNIT_2447, GNIT_2203, GNIT_1733

Subsystem: Biotin metabolism